Metabolic pathways - Fundicoccus culcitae (part 5 of 5)
KEGG pathway fct01100
Organism: Fundicoccus culcitae (Prokaryotes > Bacteria > Bacilli > Fundicoccus)
The steps and any description are KEGG's general ones. This genome's genes are matched to them by orthology.

## Further reactions
1,2-Diacyl-sn-glycerol <=> 1,2-Diacyl-3-alpha-D-glucosyl-sn-glycerol. UDP-glucose + 1,2-Diacyl-sn-glycerol <=> UDP + 1,2-Diacyl-3-alpha-D-glucosyl-sn-glycerol (R10850, EC 2.4.1.337). Catalysed by 1,2-diacylglycerol 3-alpha-glucosyltransferase: NRE15_00550.
N-Acetyl-D-glucosamine 6-phosphate <=> D-Glucosamine 6-phosphate. N-Acetyl-D-glucosamine 6-phosphate + H2O <=> D-Glucosamine 6-phosphate + Acetate (R02059, EC 3.5.1.25). Catalysed by N-acetylglucosamine-6-phosphate deacetylase: nagA (NRE15_01420), nagA (NRE15_05890).
N-Acetyl-D-glucosamine 6-phosphate <=> N-Acetyl-D-mannosamine 6-phosphate (R02087, EC 5.1.3.9). Catalysed by N-acylglucosamine-6-phosphate 2-epimerase: NRE15_06495.
N-Acetyl-D-glucosamine 6-phosphate <=> N-Acetylmuramic acid 6-phosphate. (R)-Lactate + N-Acetyl-D-glucosamine 6-phosphate <=> N-Acetylmuramic acid 6-phosphate + H2O (R08555, EC 4.2.1.126). Catalysed by N-acetylmuramic acid 6-phosphate etherase: murQ (NRE15_05010), murQ (NRE15_05930).
Lactosylceramide <=> Globotriaosylceramide. H2O + Globotriaosylceramide <=> D-Galactose + Lactosylceramide (R05961, EC 3.2.1.22). Catalysed by alpha-galactosidase: NRE15_03705, NRE15_05500.
Globotriaosylceramide <=> Globoside. H2O + Globoside <=> N-Acetyl-D-galactosamine + Globotriaosylceramide (R05963, EC 3.2.1.52). Catalysed by hexosaminidase: NRE15_02050, NRE15_05125.
GM3 <=> GM2. GM2 + H2O <=> GM3 + N-Acetyl-D-galactosamine (R06004, EC 3.2.1.52). Catalysed by hexosaminidase: NRE15_02050, NRE15_05125.
Ethanolamine <=> Acetaldehyde. Ethanolamine <=> Acetaldehyde + Ammonia (R00749, EC 4.3.1.7). Catalysed by ethanolamine ammonia-lyase large subunit: NRE15_10500; ethanolamine ammonia-lyase small subunit: eutC (NRE15_10505); ethanolamine utilization protein EutA: eutA (NRE15_10495).
CDP-diacylglycerol <=> Phosphatidylglycerophosphate. CDP-diacylglycerol + sn-Glycerol 3-phosphate <=> CMP + Phosphatidylglycerophosphate (R01801, EC 2.7.8.5). Catalysed by CDP-diacylglycerol---glycerol-3-phosphate 3-phosphatidyltransferase: pgsA (NRE15_02645).
CDP-diacylglycerol + Phosphatidylglycerol <=> Cardiolipin. Phosphatidylglycerol + CDP-diacylglycerol <=> Cardiolipin + CMP (R02030, EC 2.7.8.41). Catalysed by cardiolipin synthase (CMP-forming): NRE15_12355.
Cardiolipin <=> Phosphatidylglycerol. 2 Phosphatidylglycerol <=> Cardiolipin + Glycerol (R07390, EC 2.7.8.-). Catalysed by cardiolipin synthase A/B: cls (NRE15_08605).
Cardiolipin <=> Phosphatidylglycerol. Phosphatidylglycerol + Phosphatidylethanolamine <=> Cardiolipin + Ethanolamine (R11062, EC 2.7.8.-). Catalysed by cardiolipin synthase C: family.
D-Glucose 6-phosphate <=> D-Glucose. ATP + D-Glucose <=> ADP + D-Glucose 6-phosphate (R00299, EC 2.7.1.2). Catalysed by glucokinase: NRE15_02710, NRE15_09380, NRE15_13130.
D-Glucose 6-phosphate <=> D-Fructose 6-phosphate (R00771, EC 5.3.1.9). Catalysed by glucose-6-phosphate isomerase: NRE15_01190.
D-Ornithine <=> (2R,4S)-2,4-Diaminopentanoate (R02461, EC 5.4.3.5). Catalysed by D-ornithine 4,5-aminomutase subunit beta: oraE (NRE15_11435); D-ornithine 4,5-aminomutase subunit alpha: NRE15_11430.
(2R,4S)-2,4-Diaminopentanoate <=> 2-Amino-4-oxopentanoic acid. (2R,4S)-2,4-Diaminopentanoate + H2O + NAD+ <=> 2-Amino-4-oxopentanoic acid + Ammonia + NADH + H+ (R04200, EC 1.4.1.12, 1.4.1.26). Catalysed by 2,4-diaminopentanoate dehydrogenase: ord.
(2R,4S)-2,4-Diaminopentanoate <=> 2-Amino-4-oxopentanoic acid. (2R,4S)-2,4-Diaminopentanoate + NADP+ + H2O <=> 2-Amino-4-oxopentanoic acid + NADPH + Ammonia + H+ (R04201, EC 1.4.1.12). Catalysed by 2,4-diaminopentanoate dehydrogenase: ord.
Lactosylceramide <=> Glucosylceramide. Lactosylceramide + H2O <=> Glucosylceramide + D-Galactose (R03355, EC 3.2.1.23). Catalysed by beta-galactosidase: NRE15_03695, NRE15_06535.
Lactosylceramide sulfate <=> Gangliotriaosylceramide-II3 sulfate. Gangliotriaosylceramide-II3 sulfate + H2O <=> Lactosylceramide sulfate + N-Acetyl-D-galactosamine (R12963, EC 3.2.1.52). Catalysed by hexosaminidase: NRE15_02050, NRE15_05125.
Glutathione disulfide <=> Glutathione. 2 Glutathione + NADP+ <=> Glutathione disulfide + NADPH + H+ (R00115, EC 1.8.1.7). Catalysed by glutathione reductase (NADPH): gorA (NRE15_13270).
Glutathione disulfide <=> Glutathione. Hydrogen peroxide + 2 Glutathione <=> Glutathione disulfide + 2 H2O (R00274, EC 1.11.1.9). Catalysed by glutathione peroxidase: NRE15_07835.
4-Hydroxy-2-oxoglutarate <=> Glyoxylate. 4-Hydroxy-2-oxoglutarate <=> Pyruvate + Glyoxylate (R00470, EC 4.1.3.42). Catalysed by 2-dehydro-3-deoxyphosphogluconate aldolase / (4S)-4-hydroxy-2-oxoglutarate aldolase: eda.
ITP <=> IMP. ITP + H2O <=> IMP + Diphosphate (R00720, EC 3.6.1.66). Catalysed by XTP/dITP diphosphohydrolase: NRE15_01570.
ITP <=> IDP. ATP + IDP <=> ADP + ITP (R00722, EC 2.7.4.6). Catalysed by nucleoside-diphosphate kinase: ndk.
Ethanol <=> Acetaldehyde. Ethanol + NAD+ <=> Acetaldehyde + NADH + H+ (R00754, EC 1.1.1.1). Catalysed by acetaldehyde dehydrogenase / alcohol dehydrogenase: adhE.
Maltose 6'-phosphate <=> D-Glucose 6-phosphate. H2O + Maltose 6'-phosphate <=> D-Glucose + D-Glucose 6-phosphate (R00838, EC 3.2.1.122). Catalysed by maltose-6'-phosphate glucosidase: NRE15_06455.
D-Ribose <=> D-Ribose 5-phosphate. ATP + D-Ribose <=> ADP + D-Ribose 5-phosphate (R01051, EC 2.7.1.15). Catalysed by ribokinase: rbsK (NRE15_12845).
ADP-ribose <=> D-Ribose 5-phosphate. ADP-ribose + H2O <=> AMP + D-Ribose 5-phosphate (R01054, EC 3.6.1.13, 3.6.1.-). Catalysed by ADP-ribose diphosphatase: NRE15_14215.
Butanal <=> Butanoyl-CoA. Butanal + CoA + NAD+ <=> Butanoyl-CoA + NADH + H+ (R01172, EC 1.2.1.10). Catalysed by acetaldehyde dehydrogenase (acetylating): NRE15_10520; acetaldehyde dehydrogenase / alcohol dehydrogenase: adhE.
1,4-beta-D-Xylan <=> D-Xylose. D-Xylose + 1,4-beta-D-Xylan <=> 1,4-beta-D-Xylan + H2O (R01433, EC 3.2.1.37). Catalysed by xylan 1,4-beta-xylosidase: NRE15_06910.
D-Xylose <=> D-Xylulose (R01432, EC 5.3.1.5). Catalysed by xylose isomerase: xylA.
Cob(I)alamin <=> Cobamide coenzyme. ATP + Cob(I)alamin <=> Triphosphate + Cobamide coenzyme (R01492, EC 2.5.1.17). Catalysed by cob(I)alamin adenosyltransferase: NRE15_10470, NRE15_11465.
Deoxycytidine <=> dCMP. dCMP + H2O <=> Deoxycytidine + Orthophosphate (R01664, EC 3.1.3.5). Catalysed by 5'/3'-nucleotidase: surE.
(R)-S-Lactoylglutathione <=> (R)-Lactate. (R)-S-Lactoylglutathione + H2O <=> Glutathione + (R)-Lactate (R01736, EC 3.1.2.6). Catalysed by hydroxyacylglutathione hydrolase: NRE15_09975, gloB (NRE15_11940).
Imidazole-4-acetaldehyde <=> Imidazole-4-acetate. Imidazole-4-acetaldehyde + NAD+ + H2O <=> Imidazole-4-acetate + NADH + H+ (R04065, EC 1.2.1.3). Catalysed by aldehyde dehydrogenase (NAD+): NRE15_03960, NRE15_12510.
D-Mannitol 1-phosphate <=> D-Fructose 6-phosphate. D-Mannitol 1-phosphate + NAD+ <=> D-Fructose 6-phosphate + NADH + H+ (R00758, EC 1.1.1.17). Catalysed by mannitol-1-phosphate 5-dehydrogenase: NRE15_04970.
Nicotinamide-beta-riboside <=> Nicotinamide. Nicotinamide-beta-riboside + Orthophosphate <=> Nicotinamide + alpha-D-Ribose 1-phosphate (R02294, EC 2.4.2.1). Catalysed by purine-nucleoside phosphorylase: NRE15_02550; purine-nucleoside phosphorylase: deoD.
Nicotinamide-beta-riboside <=> Nicotinamide D-ribonucleotide. Nicotinamide D-ribonucleotide + H2O <=> Nicotinamide-beta-riboside + Orthophosphate (R02323, EC 3.1.3.5). Catalysed by 5'/3'-nucleotidase: surE.
Nicotinamide D-ribonucleotide <=> NAD+. ATP + Nicotinamide D-ribonucleotide <=> Diphosphate + NAD+ (R00137, EC 2.7.7.18). Catalysed by nicotinate-nucleotide adenylyltransferase: NRE15_00580.
Deoxycytidine <=> Deoxyuridine. Deoxycytidine + H2O <=> Deoxyuridine + Ammonia (R02485, EC 3.5.4.5). Catalysed by cytidine deaminase: cdd.
Deoxyuridine <=> dUMP. ATP + Deoxyuridine <=> ADP + dUMP (R02099, EC 2.7.1.21). Catalysed by thymidine kinase: NRE15_14005.
Deoxyuridine <=> dUMP. dUMP + H2O <=> Deoxyuridine + Orthophosphate (R02102, EC 3.1.3.5). Catalysed by 5'/3'-nucleotidase: surE.
Deoxyuridine <=> Uracil. Deoxyuridine + Orthophosphate <=> Uracil + 2-Deoxy-D-ribose 1-phosphate (R02484, EC 2.4.2.2, 2.4.2.1). Catalysed by pyrimidine-nucleoside phosphorylase: NRE15_07645; purine-nucleoside phosphorylase: NRE15_02550; purine-nucleoside phosphorylase: deoD.
(R)-S-Lactoylglutathione <=> Methylglyoxal. (R)-S-Lactoylglutathione <=> Glutathione + Methylglyoxal (R02530, EC 4.4.1.5). Catalysed by lactoylglutathione lyase: NRE15_11615, NRE15_13760.
Mannitol <=> D-Mannitol 1-phosphate. Protein N(pi)-phospho-L-histidine + Mannitol <=> Protein histidine + D-Mannitol 1-phosphate (R02704, EC 2.7.1.197). Catalysed by mannitol PTS system EIIA component: NRE15_04975; mannitol PTS system EIICBA or EIICB component: NRE15_04985.
beta-D-Fructose 6-phosphate <=> alpha-D-Glucose 6-phosphate. alpha-D-Glucose 6-phosphate <=> beta-D-Fructose 6-phosphate (R02740, EC 5.3.1.9). Catalysed by glucose-6-phosphate isomerase: NRE15_01190.
2-Deoxy-D-ribose 1-phosphate <=> 2-Deoxy-D-ribose 5-phosphate (R02749, EC 5.4.2.7). Catalysed by phosphopentomutase: deoB.
2-Deoxy-D-ribose 5-phosphate <=> D-Glyceraldehyde 3-phosphate. 2-Deoxy-D-ribose 5-phosphate <=> D-Glyceraldehyde 3-phosphate + Acetaldehyde (R01066, EC 4.1.2.4). Catalysed by deoxyribose-phosphate aldolase: deoC (NRE15_01385).
2-Deoxy-D-ribose 5-phosphate <=> Deoxyribose. 2-Deoxy-D-ribose 5-phosphate + ADP <=> Deoxyribose + ATP (R02750, EC 2.7.1.15). Catalysed by ribokinase: rbsK.
3-Oxoacyl-[acyl-carrier protein] <=> (3R)-3-Hydroxyacyl-[acyl-carrier protein]. (3R)-3-Hydroxyacyl-[acyl-carrier protein] + NADP+ <=> 3-Oxoacyl-[acyl-carrier protein] + NADPH + H+ (R02767, EC 1.1.1.100). Catalysed by 3-oxoacyl-[acyl-carrier protein] reductase: fabG, NRE15_04835, NRE15_07460.
(3R)-3-Hydroxyacyl-[acyl-carrier protein] <=> trans-2,3-Dehydroacyl-[acyl-carrier protein]. (3R)-3-Hydroxyacyl-[acyl-carrier protein] <=> trans-2,3-Dehydroacyl-[acyl-carrier protein] + H2O (R10208, EC 4.2.1.59). Catalysed by 3-hydroxyacyl-[acyl-carrier-protein] dehydratase: fabZ.
UDP-N-acetylmuramoyl-L-alanine <=> UDP-N-acetylmuramoyl-L-alanyl-D-glutamate. ATP + UDP-N-acetylmuramoyl-L-alanine + D-Glutamate <=> ADP + Orthophosphate + UDP-N-acetylmuramoyl-L-alanyl-D-glutamate (R02783, EC 6.3.2.9). Catalysed by UDP-N-acetylmuramoylalanine--D-glutamate ligase: murD (NRE15_14155).
UDP-N-acetylmuramoyl-L-alanyl-gamma-D-glutamyl-L-lysine <=> UDPMurNAc(oyl-L-Ala-D-gamma-Glu-L-Lys-D-Ala-D-Ala). ATP + UDP-N-acetylmuramoyl-L-alanyl-gamma-D-glutamyl-L-lysine + D-Alanyl-D-alanine <=> ADP + Orthophosphate + UDPMurNAc(oyl-L-Ala-D-gamma-Glu-L-Lys-D-Ala-D-Ala) (R04573, EC 6.3.2.10). Catalysed by UDP-N-acetylmuramoyl-tripeptide--D-alanyl-D-alanine ligase: NRE15_09955.
UDPMurNAc(oyl-L-Ala-D-gamma-Glu-L-Lys-D-Ala-D-Ala) <=> MurAc(oyl-L-Ala-D-gamma-Glu-L-Lys-D-Ala-D-Ala)-diphospho-undecaprenol. UDPMurNAc(oyl-L-Ala-D-gamma-Glu-L-Lys-D-Ala-D-Ala) + di-trans,poly-cis-Undecaprenyl phosphate <=> UMP + MurAc(oyl-L-Ala-D-gamma-Glu-L-Lys-D-Ala-D-Ala)-diphospho-undecaprenol (R05629, EC 2.7.8.13). Catalysed by phospho-N-acetylmuramoyl-pentapeptide-transferase: mraY.
MurAc(oyl-L-Ala-D-gamma-Glu-L-Lys-D-Ala-D-Ala)-diphospho-undecaprenol <=> Undecaprenyl-diphospho-N-acetylmuramoyl-(N-acetylglucosamine)-L-alanyl-gamma-D-glutamyl-L-lysyl-D-alanyl-D-alanine. MurAc(oyl-L-Ala-D-gamma-Glu-L-Lys-D-Ala-D-Ala)-diphospho-undecaprenol + UDP-N-acetyl-alpha-D-glucosamine <=> Undecaprenyl-diphospho-N-acetylmuramoyl-(N-acetylglucosamine)-L-alanyl-gamma-D-glutamyl-L-lysyl-D-alanyl-D-alanine + UDP (R05662, EC 2.4.1.227). Catalysed by UDP-N-acetylglucosamine--N-acetylmuramyl-(pentapeptide) pyrophosphoryl-undecaprenol N-acetylglucosamine transferase: murG.
Undecaprenyl-diphospho-N-acetylmuramoyl-(N-acetylglucosamine)-L-alanyl-gamma-D-glutamyl-L-lysyl-D-alanyl-D-alanine <=> Undecaprenyl-diphospho-N-acetylmuramoyl-(N-acetylglucosamine)-L-alanyl-D-isoglutaminyl-L-lysyl-D-alanyl-D-alanine. ATP + Undecaprenyl-diphospho-N-acetylmuramoyl-(N-acetylglucosamine)-L-alanyl-gamma-D-glutamyl-L-lysyl-D-alanyl-D-alanine + Ammonia <=> ADP + Orthophosphate + Undecaprenyl-diphospho-N-acetylmuramoyl-(N-acetylglucosamine)-L-alanyl-D-isoglutaminyl-L-lysyl-D-alanyl-D-alanine (R05030, EC 6.3.5.13). Catalysed by lipid II isoglutaminyl synthase (glutamine-hydrolysing): NRE15_13990; lipid II isoglutaminyl synthase (glutamine-hydrolysing): NRE15_13995.
XTP <=> Xanthosine 5'-phosphate. XTP + H2O <=> Xanthosine 5'-phosphate + Diphosphate (R02720, EC 3.6.1.66). Catalysed by XTP/dITP diphosphohydrolase: NRE15_01570.
Pantetheine <=> Pantetheine 4'-phosphate. ATP + Pantetheine <=> ADP + Pantetheine 4'-phosphate (R02971, EC 2.7.1.33). Catalysed by type I pantothenate kinase: coaA.
3-Mercaptolactate <=> Mercaptopyruvate. 3-Mercaptolactate + NAD+ <=> Mercaptopyruvate + NADH + H+ (R03104, EC 1.1.1.27). Catalysed by L-lactate dehydrogenase: NRE15_08135.
UDP-N-acetylmuramoyl-L-alanine <=> UDP-N-acetylmuramate. ATP + UDP-N-acetylmuramate + L-Alanine <=> ADP + Orthophosphate + UDP-N-acetylmuramoyl-L-alanine (R03193, EC 6.3.2.8). Catalysed by UDP-N-acetylmuramate--alanine ligase: murC (NRE15_00385).
4-Trimethylammoniobutanal <=> 4-Trimethylammoniobutanoate. 4-Trimethylammoniobutanal + NAD+ + H2O <=> 4-Trimethylammoniobutanoate + NADH + H+ (R03283, EC 1.2.1.3). Catalysed by aldehyde dehydrogenase (NAD+): NRE15_03960, NRE15_12510.
2-Carboxy-2,5-dihydro-5-oxofuran-2-acetate <=> 2-Oxo-2,3-dihydrofuran-5-acetate. 2-Carboxy-2,5-dihydro-5-oxofuran-2-acetate <=> 2-Oxo-2,3-dihydrofuran-5-acetate + CO2 (R03470, EC 4.1.1.44). Catalysed by 4-carboxymuconolactone decarboxylase: NRE15_09915.
2',3'-Cyclic AMP <=> 3'-AMP. 2',3'-Cyclic AMP + H2O <=> 3'-AMP (R03537, EC 3.1.4.16). Catalysed by 2',3'-cyclic-nucleotide 2'-phosphodiesterase / 3'-nucleotidase: NRE15_06675, NRE15_12210; 2',3'-cyclic-nucleotide 2'-phosphodiesterase: NRE15_02625.
3'-AMP <=> Adenosine. 3'-AMP + H2O <=> Adenosine + Orthophosphate (R01562, EC 3.1.3.6). Catalysed by 2',3'-cyclic-nucleotide 2'-phosphodiesterase / 3'-nucleotidase: NRE15_06675, NRE15_12210; 5'/3'-nucleotidase: surE.
2',3'-Cyclic UMP <=> 3'-UMP. 2',3'-Cyclic UMP + H2O <=> 3'-UMP (R03538, EC 3.1.4.16). Catalysed by 2',3'-cyclic-nucleotide 2'-phosphodiesterase / 3'-nucleotidase: NRE15_06675, NRE15_12210; 2',3'-cyclic-nucleotide 2'-phosphodiesterase: NRE15_02625.
3'-UMP <=> Uridine. 3'-UMP + H2O <=> Uridine + Orthophosphate (R01877, EC 3.1.3.6). Catalysed by 2',3'-cyclic-nucleotide 2'-phosphodiesterase / 3'-nucleotidase: NRE15_06675, NRE15_12210; 5'/3'-nucleotidase: surE.
Butanal <=> 1-Butanol. Butanal + NADH + H+ <=> 1-Butanol + NAD+ (R03544, EC 1.1.1.-). Catalysed by butanol dehydrogenase: NRE15_08640, NRE15_11620.
Butanal <=> 1-Butanol. Butanal + NADPH + H+ <=> 1-Butanol + NADP+ (R03545, EC 1.1.1.-). Catalysed by butanol dehydrogenase: NRE15_08640, NRE15_11620.
Carbamate <=> Carbamoyl phosphate. ATP + Carbamate <=> ADP + Carbamoyl phosphate (R01395, EC 2.7.2.2). Catalysed by carbamate kinase: arcC.
L-Selenocysteine <=> L-Alanine + Hydrogen selenide. L-Selenocysteine + Reduced acceptor <=> Hydrogen selenide + L-Alanine + Acceptor (R03599, EC 4.4.1.16). Catalysed by cysteine desulfurase / selenocysteine lyase: NRE15_00325.
Phylloquinone <=> Phylloquinol. Phylloquinone + NADH + H+ <=> Phylloquinol + NAD+ (R03816, EC 1.6.5.2). Catalysed by NAD(P)H dehydrogenase (quinone): NRE15_03965.
Glutaminyl-tRNA <=> L-Glutamyl-tRNA(Gln). Glutaminyl-tRNA + L-Glutamate + Orthophosphate + ADP <=> L-Glutamyl-tRNA(Gln) + L-Glutamine + ATP + H2O (R03905, EC 6.3.5.7). Catalysed by aspartyl-tRNA(Asn)/glutamyl-tRNA(Gln) amidotransferase subunit A: gatA (NRE15_13200); aspartyl-tRNA(Asn)/glutamyl-tRNA(Gln) amidotransferase subunit B: gatB (NRE15_13205); aspartyl-tRNA(Asn)/glutamyl-tRNA(Gln) amidotransferase subunit C: gatC (NRE15_13195).
L-Glutamyl-tRNA(Gln) <=> L-Glutamate. ATP + L-Glutamate + tRNA(Gln) <=> AMP + Diphosphate + L-Glutamyl-tRNA(Gln) (R03651, EC 6.1.1.24). Catalysed by nondiscriminating glutamyl-tRNA synthetase: gltX.
2',3'-Cyclic CMP <=> 3'-CMP. 2',3'-Cyclic CMP + H2O <=> 3'-CMP (R03929, EC 3.1.4.16). Catalysed by 2',3'-cyclic-nucleotide 2'-phosphodiesterase / 3'-nucleotidase: NRE15_06675, NRE15_12210; 2',3'-cyclic-nucleotide 2'-phosphodiesterase: NRE15_02625.
3'-CMP <=> Cytidine. 3'-CMP + H2O <=> Cytidine + Orthophosphate (R02370, EC 3.1.3.6). Catalysed by 2',3'-cyclic-nucleotide 2'-phosphodiesterase / 3'-nucleotidase: NRE15_06675, NRE15_12210; 5'/3'-nucleotidase: surE.
Globoside <=> alpha-D-Galactosyl-(1->4)-beta-D-galactosyl-(1->4)-beta-D-glucosyl-(1<->1)-ceramide. alpha-D-Galactosyl-(1->4)-beta-D-galactosyl-(1->4)-beta-D-glucosyl-(1<->1)-ceramide + N-Acetyl-D-galactosamine <=> Globoside + H2O (R04184, EC 3.2.1.52). Catalysed by hexosaminidase: NRE15_02050, NRE15_05125.
alpha-D-Galactosyl-(1->4)-beta-D-galactosyl-(1->4)-beta-D-glucosyl-(1<->1)-ceramide <=> Lactosylceramide. alpha-D-Galactosyl-(1->4)-beta-D-galactosyl-(1->4)-beta-D-glucosyl-(1<->1)-ceramide + H2O <=> D-Galactose + Lactosylceramide (R03618, EC 3.2.1.22). Catalysed by alpha-galactosidase: NRE15_03705, NRE15_05500.
2-Methylbut-2-enoyl-CoA <=> (S)-2-Methylbutanoyl-CoA. (S)-2-Methylbutanoyl-CoA + Acceptor <=> 2-Methylbut-2-enoyl-CoA + Reduced acceptor (R03172, EC 1.3.8.7). Catalysed by acyl-CoA dehydrogenase: NRE15_03405, NRE15_10995.
N-Acetyl-D-galactosaminyl-(N-acetylneuraminyl)-D-galactosyl-D-glucosylceramide <=> GM3. N-Acetyl-D-galactosaminyl-(N-acetylneuraminyl)-D-galactosyl-D-glucosylceramide + H2O <=> GM3 + N-Acetyl-D-galactosamine (R04586, EC 3.2.1.52). Catalysed by hexosaminidase: NRE15_02050, NRE15_05125.
GM3 <=> Lactosylceramide. Lactosylceramide + N-Acetylneuraminate <=> GM3 + H2O (R03491, EC 3.2.1.18). Catalysed by sialidase-1: NRE15_06465, NRE15_06470.
Phenylpropanoate <=> cis-3-(Carboxy-ethyl)-3,5-cyclo-hexadiene-1,2-diol. Phenylpropanoate + Oxygen + NADH + H+ <=> cis-3-(Carboxy-ethyl)-3,5-cyclo-hexadiene-1,2-diol + NAD+ (R06782, EC 1.14.12.19). Catalysed by 3-phenylpropionate/trans-cinnamate dioxygenase ferredoxin reductase component: NRE15_04115, NRE15_04665.
5-Hydroxyindoleacetaldehyde <=> 5-Hydroxyindoleacetate. 5-Hydroxyindoleacetaldehyde + NAD+ + H2O <=> 5-Hydroxyindoleacetate + H+ + NADH (R04903, EC 1.2.1.3). Catalysed by aldehyde dehydrogenase (NAD+): NRE15_03960, NRE15_12510.
L-Selenocystathionine <=> Selenohomocysteine. L-Selenocystathionine + H2O <=> Selenohomocysteine + Ammonia + Pyruvate (R04941, EC 4.4.1.13). Catalysed by cysteine-S-conjugate beta-lyase: NRE15_03130, NRE15_03650, NRE15_12985, NRE15_14430.
Selenohomocysteine <=> L-Selenomethionine. Selenohomocysteine + 5-Methyltetrahydropteroyltri-L-glutamate <=> L-Selenomethionine + Tetrahydropteroyltri-L-glutamate (R09365, EC 2.1.1.14). Catalysed by 5-methyltetrahydropteroyltriglutamate--homocysteine methyltransferase: NRE15_03925.
L-Selenomethionine <=> Selenomethionyl-tRNA(Met). ATP + L-Selenomethionine + tRNA(Met) <=> AMP + Diphosphate + Selenomethionyl-tRNA(Met) (R04773, EC 6.1.1.10). Catalysed by methionyl-tRNA synthetase: metG (NRE15_08165).
D-Urobilinogen <=> Bilirubin beta-diglucuronide. Bilirubin beta-diglucuronide + 2 H2O + 3 Reduced acceptor <=> D-Urobilinogen + 2 D-Glucuronate + 3 Acceptor (R04979, EC 3.2.1.31). Catalysed by beta-glucuronidase: uidA.
GA2 <=> Lactosylceramide. GA2 + H2O <=> Lactosylceramide + N-Acetyl-D-galactosamine (R03492, EC 3.2.1.52). Catalysed by hexosaminidase: NRE15_02050, NRE15_05125.
2',3'-Cyclic GMP <=> Guanosine 3'-phosphate. 2',3'-Cyclic GMP + H2O <=> Guanosine 3'-phosphate (R05135, EC 3.1.4.16). Catalysed by 2',3'-cyclic-nucleotide 2'-phosphodiesterase / 3'-nucleotidase: NRE15_06675, NRE15_12210; 2',3'-cyclic-nucleotide 2'-phosphodiesterase: NRE15_02625.
Guanosine 3'-phosphate <=> Guanosine. Guanosine 3'-phosphate + H2O <=> Guanosine + Orthophosphate (R02148, EC 3.1.3.6). Catalysed by 2',3'-cyclic-nucleotide 2'-phosphodiesterase / 3'-nucleotidase: NRE15_06675, NRE15_12210; 5'/3'-nucleotidase: surE.
trans-3-Chloroacrylic acid <=> trans-3-Chloroallyl aldehyde. trans-3-Chloroallyl aldehyde + H2O <=> trans-3-Chloroacrylic acid + 2 H+ (R05237, EC 1.2.1.3). Catalysed by aldehyde dehydrogenase (NAD+): NRE15_03960, NRE15_12510.
trans-3-Chloroallyl aldehyde <=> trans-3-Chloro-2-propene-1-ol. trans-3-Chloro-2-propene-1-ol + NAD+ <=> trans-3-Chloroallyl aldehyde + NADH + H+ (R05233, EC 1.1.1.1). Catalysed by acetaldehyde dehydrogenase / alcohol dehydrogenase: adhE.
cis-3-Chloroacrylic acid <=> cis-3-Chloroallyl aldehyde. cis-3-Chloroallyl aldehyde + H2O <=> cis-3-Chloroacrylic acid + 2 H+ (R05238, EC 1.2.1.3). Catalysed by aldehyde dehydrogenase (NAD+): NRE15_03960, NRE15_12510.
cis-3-Chloroallyl aldehyde <=> cis-3-Chloro-2-propene-1-ol. cis-3-Chloro-2-propene-1-ol + NAD+ <=> cis-3-Chloroallyl aldehyde + NADH + H+ (R05234, EC 1.1.1.1). Catalysed by acetaldehyde dehydrogenase / alcohol dehydrogenase: adhE.
Chloroacetic acid <=> Chloroacetaldehyde. Chloroacetaldehyde + NAD+ + H2O <=> Chloroacetic acid + NADH + H+ (R05286, EC 1.2.1.3). Catalysed by aldehyde dehydrogenase (NAD+): NRE15_03960, NRE15_12510.
4-Chlorocatechol <=> 5-Chloro-2-hydroxymuconic semialdehyde. 4-Chlorocatechol + Oxygen <=> 5-Chloro-2-hydroxymuconic semialdehyde (R05406, EC 1.13.11.2). Catalysed by catechol 2,3-dioxygenase: NRE15_00440.
D-Galactarate <=> 5-Dehydro-4-deoxy-D-glucarate. D-Galactarate <=> 5-Dehydro-4-deoxy-D-glucarate + H2O (R05608, EC 4.2.1.42). Catalysed by L-talarate/galactarate dehydratase: NRE15_03740.
(R)-Lipoate <=> Lipoyl-AMP. ATP + (R)-Lipoate <=> Diphosphate + Lipoyl-AMP (R07770, EC 6.3.1.20). Catalysed by lipoate---protein ligase: NRE15_12220.
3-Fluoro-cis,cis-muconate <=> 4-Fluoromuconolactone (R08116, EC 5.5.1.1). Catalysed by muconate cycloisomerase: NRE15_05465.
Linamarin <=> Acetone cyanohydrin. Linamarin + H2O <=> Acetone cyanohydrin + beta-D-Glucose (R10040, EC 3.2.1.21). Catalysed by beta-glucosidase: NRE15_13450.
(S)-2-Aminobutanoate <=> 2-Oxobutanoate. (S)-2-Aminobutanoate + 2-Oxoglutarate <=> 2-Oxobutanoate + L-Glutamate (R10991, EC 2.6.1.42). Catalysed by branched-chain amino acid aminotransferase: NRE15_03820.
(S)-2-Aminobutanoate <=> gamma-L-Glutamyl-L-2-aminobutyrate. ATP + L-Glutamate + (S)-2-Aminobutanoate <=> ADP + Orthophosphate + gamma-L-Glutamyl-L-2-aminobutyrate (R10993, EC 6.3.2.2). Catalysed by glutamate---cysteine ligase: gshAB.
(R)-Lipoate <=> Enzyme N6-(lipoyl)lysine. ATP + (R)-Lipoate + [Lipoyl-carrier protein]-L-lysine <=> Protein N6-(lipoyl)lysine + AMP + Diphosphate (R11143, EC 6.3.1.20). Catalysed by lipoate---protein ligase: NRE15_12220.
Dextran <=> Isomaltose (R11309, EC 3.2.1.11). Catalysed by dextranase: NRE15_05705.
Acyl-[acyl-carrier protein] <=> Acyl phosphate. Acyl-[acyl-carrier protein] + Orthophosphate <=> Acyl phosphate + Acyl-carrier protein (R12240, EC 2.3.1.274). Catalysed by phosphate acyltransferase: plsX (NRE15_00010).
(R)-Lipoate <=> Lipoylprotein. ATP + (R)-Lipoate + Glycine cleavage system H <=> Lipoylprotein + AMP + Diphosphate (R12433, EC 6.3.1.20). Catalysed by lipoate---protein ligase: NRE15_12220.
Dihydrolipoate <=> Dihydrolipoyl-AMP. ATP + Dihydrolipoate <=> Dihydrolipoyl-AMP + Diphosphate (R12434). Catalysed by lipoate---protein ligase: NRE15_12220.
Daidzin <=> Daidzein. Daidzin + H2O <=> Daidzein + beta-D-Glucose (R13051, EC 3.2.1.21). Catalysed by beta-glucosidase: NRE15_13450.
Acyl-[acyl-carrier protein] + Malonyl-[acyl-carrier protein] <=> 3-Oxoacyl-[acyl-carrier protein] + CO2 + Acyl-carrier protein (R02768, EC 2.3.1.179). Catalysed by 3-oxoacyl-[acyl-carrier-protein] synthase II: fabF.

## Other genes on the map
atpB (NRE15_14055): F0F1 ATP synthase subunit [K02108]
atpF (NRE15_14065): F0F1 ATP synthase subunit [K02109]
atpE (NRE15_14060): F0F1 ATP synthase subunit [K02110]
atpA (NRE15_14075): F0F1 ATP synthase subunit alpha [K02111; EC 7.1.2.2, 7.2.2.1]
atpD (NRE15_14085): F0F1 ATP synthase subunit beta [K02112; EC 7.1.2.2, 7.2.2.1]
atpC (NRE15_14090): ATP synthase F1 subunit epsilon [K02114]
atpG (NRE15_14080): ATP synthase F1 subunit gamma [K02115]
NRE15_12160: V-type ATPase subunit [K02119]
NRE15_13935: V-type ATPase subunit [K02119]
NRE15_12155: hypothetical protein [K02121]
NRE15_13930: hypothetical protein [K02121]
NRE15_12165: V-type ATP synthase subunit F [K02122]
NRE15_13940: V-type ATP synthase subunit F [K02122]
NRE15_12145: V-type ATP synthase subunit I [K02123]
NRE15_13920: V-type ATP synthase subunit I [K02123]
NRE15_12150: V-type ATP synthase subunit K [K02124]
NRE15_13925: V-type ATP synthase subunit K [K02124]
NRE15_12850: fucose isomerase [K02431; EC 5.1.3.29]
NRE15_04990: glucosamine-6-phosphate deaminase [K02564; EC 3.5.99.6]
NRE15_01325: penicillin-binding protein [K03693]
NRE15_02445: PBP1A family penicillin-binding protein [K05366; EC 2.4.99.28, 3.4.16.4]
NRE15_00430: serine hydrolase [K07258; EC 3.4.16.4]
NRE15_09265: D-alanyl-D-alanine carboxypeptidase [K07258; EC 3.4.16.4]
NRE15_05525: M15 family metallopeptidase [K07260; EC 3.4.17.14]
NRE15_06770: M15 family metallopeptidase [K07260; EC 3.4.17.14]
NRE15_08920: M15 family metallopeptidase [K07260; EC 3.4.17.14]
NRE15_14140: penicillin-binding protein 2 [K08724]
NRE15_13790: PBP1A family penicillin-binding protein [K12555; EC 2.4.99.28, 3.4.16.4]
NRE15_02740: penicillin-binding protein 2 [K21465]

## Modules complete in this genome
Lysine biosynthesis, DAP dehydrogenase pathway, aspartate => lysine (M00526)
Lysine biosynthesis, DAP aminotransferase pathway, aspartate => lysine (M00527)
Cysteine biosynthesis, serine => cysteine (M00021)
C10-C20 isoprenoid biosynthesis, bacteria (M00364)
De novo purine biosynthesis, PRPP + glutamine => IMP (M00048)
Adenine ribonucleotide biosynthesis, IMP => ADP,ATP (M00049)
Guanine ribonucleotide biosynthesis, IMP => GDP,GTP (M00050)
Pyrimidine ribonucleotide biosynthesis, UMP => UDP/UTP,CDP/CTP (M00052)
Deoxyribonucleotide biosynthesis, ADP/GDP/CDP/UDP => dATP/dGTP/dCTP/dUTP (M00053)
C1-unit interconversion, prokaryotes (M00140)
Glycolysis, core module involving three-carbon compounds (M00002)
PRPP biosynthesis, ribose-5P => PRPP (M00005)
Pentose phosphate pathway, oxidative phase, glucose-6P => ribulose-5P (M00006)
Proline biosynthesis, glutamate => proline (M00015)
Threonine biosynthesis, aspartate => homoserine => threonine (M00018)
Coenzyme A biosynthesis, pantothenate => CoA (M00120)
UDP-Glc biosynthesis, Glc => UDP-Glc (M00549)
Glycine cleavage system (M00621)
Galactose degradation, Leloir pathway, galactose => alpha-D-glucose-1P (M00632)
UDP-Gal biosynthesis, Gal => UDP-Gal (M00554)
Phosphate acetyltransferase-acetate kinase pathway, acetyl-CoA => acetate (M00579)
Fatty acid biosynthesis, initiation (M00082)
Fatty acid biosynthesis, elongation (M00083)
Pyruvate oxidation, pyruvate => acetyl-CoA (M00307)
Phosphatidylethanolamine (PE) biosynthesis, PA => PS => PE (M00093)
Glycogen degradation, glycogen => glucose-6P (M00855)
Glycogen biosynthesis, glucose-1P => glycogen/starch (M00854)
Pyrimidine deoxyribonucleotide biosynthesis, UDP => dTTP (M00938)
UDP-L-FucNAc biosynthesis, UDP-GlcNAc => UDP-L-FucNAc (M00923)
UDP-GlcNAc biosynthesis, prokaryotes, Fru-6P => UDP-GlcNAc (M00909)
Thiamine salvage pathway, HMP/HET => TMP (M00899)
UDP-MurNAc biosynthesis, Fru-6P => UDP-MurNAc (M00995)
UDP-GalNAcA biosynthesis, UDP-GlcNAc => UDP-GalNAcA (M01036)

## Related pathways
Glycolysis / Gluconeogenesis; Citrate cycle (TCA cycle); Pentose phosphate pathway; Pentose and glucuronate interconversions; Fructose and mannose metabolism; Galactose metabolism; Ascorbate and aldarate metabolism; Fatty acid biosynthesis; Fatty acid degradation; Mycolic acid biosynthesis; Ubiquinone and other terpenoid-quinone biosynthesis; Oxidative phosphorylation; Arginine biosynthesis; Purine metabolism; Pyrimidine metabolism; Alanine, aspartate and glutamate metabolism; Glycine, serine and threonine metabolism; Monobactam biosynthesis; Cysteine and methionine metabolism; Valine, leucine and isoleucine degradation; Valine, leucine and isoleucine biosynthesis; Lysine biosynthesis; Lysine degradation; Penicillin and cephalosporin biosynthesis; Arginine and proline metabolism; Carbapenem biosynthesis; Histidine metabolism; Phenylalanine metabolism; Chlorocyclohexane and chlorobenzene degradation; Benzoate degradation; Tryptophan metabolism; Phenylalanine, tyrosine and tryptophan biosynthesis; beta-Alanine metabolism; Taurine and hypotaurine metabolism; Selenocompound metabolism; Cyanoamino acid metabolism; D-Amino acid metabolism; Glutathione metabolism; Starch and sucrose metabolism; Other glycan degradation; Amino sugar and nucleotide sugar metabolism; Streptomycin biosynthesis; O-Antigen nucleotide sugar biosynthesis; O-Antigen repeat unit biosynthesis; Exopolysaccharide biosynthesis; Peptidoglycan biosynthesis; Teichoic acid biosynthesis; Glycerolipid metabolism; Inositol phosphate metabolism; Glycerophospholipid metabolism; Sphingolipid metabolism; Pyruvate metabolism; Xylene degradation; Toluene degradation; Chloroalkane and chloroalkene degradation; Naphthalene degradation; Aminobenzoate degradation; Glyoxylate and dicarboxylate metabolism; Propanoate metabolism; Styrene degradation; Butanoate metabolism; One carbon pool by folate; Methane metabolism; Carbon fixation by Calvin cycle; Other carbon fixation pathways; Thiamine metabolism; Riboflavin metabolism; Vitamin B6 metabolism; Nicotinate and nicotinamide metabolism; Pantothenate and CoA biosynthesis; Biotin metabolism; Lipoic acid metabolism; Folate biosynthesis; Porphyrin metabolism; Terpenoid backbone biosynthesis; Nitrogen metabolism; Sulfur metabolism; Degradation of flavonoids; Biosynthesis of various plant secondary metabolites
